Reactions with no subsystem in an organism or community that the file does not name
Subsystem of bin10.mdl (vicru93/Community-scale-metabolic-modelling-in-AD), a genome-scale metabolic model of an organism or community that the file does not name. It holds 61 reactions and 152 genes.

1. anteisoheptadecanoyl-Diacylglycerol kinase (rxn10254_c0), EC 2.7.1.107
   ATP + 1,2-Dianteisoheptadecanoyl-sn-glycerol <-> ADP + 1,2-dianteisoheptadecanoyl-sn-glycerol 3-phosphate  (cytosol)
   Genes: bin10_SPAdes_re-assembly_contigs.fa_assembly.RAST.CDS.670 and bin10_SPAdes_re-assembly_contigs.fa_assembly.RAST.CDS.670_mRNA

2. Gly-Phe aminopeptidase (rxn12846_c0), EC 3.4.11.2
   H2O + Gly-Phe <-> Glycine + L-Phenylalanine  (cytosol)
   Genes: bin10_SPAdes_re-assembly_contigs.fa_assembly.RAST.CDS.118_mRNA and bin10_SPAdes_re-assembly_contigs.fa_assembly.RAST.CDS.118

3. aminopeptidase (rxn12641_c0), EC 3.4.13.18
   H2O + L-alanylglycine <-> Glycine + L-Alanine  (cytosol)
   Genes: bin10_SPAdes_re-assembly_contigs.fa_assembly.RAST.CDS.118_mRNA and bin10_SPAdes_re-assembly_contigs.fa_assembly.RAST.CDS.118

4. Gly-Try aminopeptidase (rxn12847_c0), EC 3.4.11.2
   H2O + Gly-Tyr <-> Glycine + L-Tyrosine  (cytosol)
   Genes: bin10_SPAdes_re-assembly_contigs.fa_assembly.RAST.CDS.118_mRNA and bin10_SPAdes_re-assembly_contigs.fa_assembly.RAST.CDS.118

5. aminopeptidase (rxn12646_c0), EC 3.4.13.18
   H2O + Gly-Gln <-> Glycine + L-Glutamine  (cytosol)
   Genes: bin10_SPAdes_re-assembly_contigs.fa_assembly.RAST.CDS.118_mRNA and bin10_SPAdes_re-assembly_contigs.fa_assembly.RAST.CDS.118

6. Gly-Cys aminopeptidase (rxn12844_c0), EC 3.4.11.2
   H2O + Gly-Cys <-> Glycine + L-Cysteine  (cytosol)
   Genes: bin10_SPAdes_re-assembly_contigs.fa_assembly.RAST.CDS.118_mRNA and bin10_SPAdes_re-assembly_contigs.fa_assembly.RAST.CDS.118

7. Protein synthesis (B. subtilis) (rxn05296_c0)
   0.388589 L-Glutamate + 27.685 H2O + 35.595 ATP + 0.904338 Glycine + 0.759012 L-Alanine + 0.506271 L-Lysine + 0.356206 L-Aspartate + 0.437557 L-Arginine + 0.388589 L-Glutamine + 0.318295 L-Serine + 0.226677 L-Methionine + 0.0837204 L-Tryptophan + 0.274066 L-Phenylalanine + 0.21404 L-Tyrosine + 0.135058 L-Cysteine + 0.665814 L-Leucine + 0.140587 L-Histidine + 0.326983 L-Proline + 0.356206 L-Asparagine + 0.624744 L-Valine + 0.374372 L-Threonine + 0.428869 L-Isoleucine -> Protein + 35.595 ADP + 35.595 Phosphate + 35.595 H+  (cytosol)
   Genes: bin10_SPAdes_re-assembly_contigs.fa_assembly.RAST.CDS.584 and bin10_SPAdes_re-assembly_contigs.fa_assembly.RAST.CDS.413_mRNA and bin10_SPAdes_re-assembly_contigs.fa_assembly.RAST.CDS.399_mRNA and bin10_SPAdes_re-assembly_contigs.fa_assembly.RAST.CDS.334_mRNA and bin10_SPAdes_re-assembly_contigs.fa_assembly.RAST.CDS.597 and bin10_SPAdes_re-assembly_contigs.fa_assembly.RAST.CDS.332 and bin10_SPAdes_re-assembly_contigs.fa_assembly.RAST.CDS.351 and bin10_SPAdes_re-assembly_contigs.fa_assembly.RAST.CDS.197 and bin10_SPAdes_re-assembly_contigs.fa_assembly.RAST.CDS.638 and bin10_SPAdes_re-assembly_contigs.fa_assembly.RAST.CDS.208 and bin10_SPAdes_re-assembly_contigs.fa_assembly.RAST.CDS.411 and bin10_SPAdes_re-assembly_contigs.fa_assembly.RAST.CDS.414_mRNA and bin10_SPAdes_re-assembly_contigs.fa_assembly.RAST.CDS.420 and bin10_SPAdes_re-assembly_contigs.fa_assembly.RAST.CDS.633 and bin10_SPAdes_re-assembly_contigs.fa_assembly.RAST.CDS.62_mRNA and bin10_SPAdes_re-assembly_contigs.fa_assembly.RAST.CDS.398 and bin10_SPAdes_re-assembly_contigs.fa_assembly.RAST.CDS.451 and bin10_SPAdes_re-assembly_contigs.fa_assembly.RAST.CDS.331 and bin10_SPAdes_re-assembly_contigs.fa_assembly.RAST.CDS.197_mRNA and bin10_SPAdes_re-assembly_contigs.fa_assembly.RAST.CDS.332_mRNA and bin10_SPAdes_re-assembly_contigs.fa_assembly.RAST.CDS.367_mRNA and bin10_SPAdes_re-assembly_contigs.fa_assembly.RAST.CDS.428 and bin10_SPAdes_re-assembly_contigs.fa_assembly.RAST.CDS.227_mRNA and bin10_SPAdes_re-assembly_contigs.fa_assembly.RAST.CDS.62 and bin10_SPAdes_re-assembly_contigs.fa_assembly.RAST.CDS.203_mRNA and bin10_SPAdes_re-assembly_contigs.fa_assembly.RAST.CDS.367 and bin10_SPAdes_re-assembly_contigs.fa_assembly.RAST.CDS.401 and bin10_SPAdes_re-assembly_contigs.fa_assembly.RAST.CDS.73 and bin10_SPAdes_re-assembly_contigs.fa_assembly.RAST.CDS.413 and bin10_SPAdes_re-assembly_contigs.fa_assembly.RAST.CDS.81 and bin10_SPAdes_re-assembly_contigs.fa_assembly.RAST.CDS.407_mRNA and bin10_SPAdes_re-assembly_contigs.fa_assembly.RAST.CDS.398_mRNA and bin10_SPAdes_re-assembly_contigs.fa_assembly.RAST.CDS.584_mRNA and bin10_SPAdes_re-assembly_contigs.fa_assembly.RAST.CDS.428_mRNA and bin10_SPAdes_re-assembly_contigs.fa_assembly.RAST.CDS.346 and bin10_SPAdes_re-assembly_contigs.fa_assembly.RAST.CDS.275 and bin10_SPAdes_re-assembly_contigs.fa_assembly.RAST.CDS.30 and bin10_SPAdes_re-assembly_contigs.fa_assembly.RAST.CDS.335_mRNA and bin10_SPAdes_re-assembly_contigs.fa_assembly.RAST.CDS.407 and bin10_SPAdes_re-assembly_contigs.fa_assembly.RAST.CDS.396_mRNA and bin10_SPAdes_re-assembly_contigs.fa_assembly.RAST.CDS.401_mRNA and bin10_SPAdes_re-assembly_contigs.fa_assembly.RAST.CDS.26 and bin10_SPAdes_re-assembly_contigs.fa_assembly.RAST.CDS.597_mRNA and bin10_SPAdes_re-assembly_contigs.fa_assembly.RAST.CDS.618_mRNA and bin10_SPAdes_re-assembly_contigs.fa_assembly.RAST.CDS.208_mRNA and bin10_SPAdes_re-assembly_contigs.fa_assembly.RAST.CDS.425_mRNA and bin10_SPAdes_re-assembly_contigs.fa_assembly.RAST.CDS.400_mRNA and bin10_SPAdes_re-assembly_contigs.fa_assembly.RAST.CDS.618 and bin10_SPAdes_re-assembly_contigs.fa_assembly.RAST.CDS.207 and bin10_SPAdes_re-assembly_contigs.fa_assembly.RAST.CDS.410 and bin10_SPAdes_re-assembly_contigs.fa_assembly.RAST.CDS.451_mRNA and bin10_SPAdes_re-assembly_contigs.fa_assembly.RAST.CDS.24 and bin10_SPAdes_re-assembly_contigs.fa_assembly.RAST.CDS.315_mRNA and bin10_SPAdes_re-assembly_contigs.fa_assembly.RAST.CDS.420_mRNA and bin10_SPAdes_re-assembly_contigs.fa_assembly.RAST.CDS.412_mRNA and bin10_SPAdes_re-assembly_contigs.fa_assembly.RAST.CDS.424_mRNA and bin10_SPAdes_re-assembly_contigs.fa_assembly.RAST.CDS.406_mRNA and bin10_SPAdes_re-assembly_contigs.fa_assembly.RAST.CDS.88 and bin10_SPAdes_re-assembly_contigs.fa_assembly.RAST.CDS.414 and bin10_SPAdes_re-assembly_contigs.fa_assembly.RAST.CDS.444 and bin10_SPAdes_re-assembly_contigs.fa_assembly.RAST.CDS.206_mRNA and bin10_SPAdes_re-assembly_contigs.fa_assembly.RAST.CDS.411_mRNA and bin10_SPAdes_re-assembly_contigs.fa_assembly.RAST.CDS.424 and bin10_SPAdes_re-assembly_contigs.fa_assembly.RAST.CDS.419 and bin10_SPAdes_re-assembly_contigs.fa_assembly.RAST.CDS.444_mRNA and bin10_SPAdes_re-assembly_contigs.fa_assembly.RAST.CDS.406 and bin10_SPAdes_re-assembly_contigs.fa_assembly.RAST.CDS.203 and bin10_SPAdes_re-assembly_contigs.fa_assembly.RAST.CDS.351_mRNA and bin10_SPAdes_re-assembly_contigs.fa_assembly.RAST.CDS.594 and bin10_SPAdes_re-assembly_contigs.fa_assembly.RAST.CDS.619_mRNA and bin10_SPAdes_re-assembly_contigs.fa_assembly.RAST.CDS.30_mRNA and bin10_SPAdes_re-assembly_contigs.fa_assembly.RAST.CDS.334 and bin10_SPAdes_re-assembly_contigs.fa_assembly.RAST.CDS.375 and bin10_SPAdes_re-assembly_contigs.fa_assembly.RAST.CDS.206 and bin10_SPAdes_re-assembly_contigs.fa_assembly.RAST.CDS.421 and bin10_SPAdes_re-assembly_contigs.fa_assembly.RAST.CDS.207_mRNA and bin10_SPAdes_re-assembly_contigs.fa_assembly.RAST.CDS.397 and bin10_SPAdes_re-assembly_contigs.fa_assembly.RAST.CDS.299 and bin10_SPAdes_re-assembly_contigs.fa_assembly.RAST.CDS.419_mRNA and bin10_SPAdes_re-assembly_contigs.fa_assembly.RAST.CDS.619 and bin10_SPAdes_re-assembly_contigs.fa_assembly.RAST.CDS.375_mRNA and bin10_SPAdes_re-assembly_contigs.fa_assembly.RAST.CDS.404_mRNA and bin10_SPAdes_re-assembly_contigs.fa_assembly.RAST.CDS.315 and bin10_SPAdes_re-assembly_contigs.fa_assembly.RAST.CDS.399 and bin10_SPAdes_re-assembly_contigs.fa_assembly.RAST.CDS.397_mRNA and bin10_SPAdes_re-assembly_contigs.fa_assembly.RAST.CDS.412 and bin10_SPAdes_re-assembly_contigs.fa_assembly.RAST.CDS.335 and bin10_SPAdes_re-assembly_contigs.fa_assembly.RAST.CDS.227 and bin10_SPAdes_re-assembly_contigs.fa_assembly.RAST.CDS.410_mRNA and bin10_SPAdes_re-assembly_contigs.fa_assembly.RAST.CDS.594_mRNA and bin10_SPAdes_re-assembly_contigs.fa_assembly.RAST.CDS.396 and bin10_SPAdes_re-assembly_contigs.fa_assembly.RAST.CDS.403_mRNA and bin10_SPAdes_re-assembly_contigs.fa_assembly.RAST.CDS.224 and bin10_SPAdes_re-assembly_contigs.fa_assembly.RAST.CDS.404 and bin10_SPAdes_re-assembly_contigs.fa_assembly.RAST.CDS.88_mRNA and bin10_SPAdes_re-assembly_contigs.fa_assembly.RAST.CDS.210 and bin10_SPAdes_re-assembly_contigs.fa_assembly.RAST.CDS.408_mRNA and bin10_SPAdes_re-assembly_contigs.fa_assembly.RAST.CDS.408 and bin10_SPAdes_re-assembly_contigs.fa_assembly.RAST.CDS.210_mRNA and bin10_SPAdes_re-assembly_contigs.fa_assembly.RAST.CDS.346_mRNA and bin10_SPAdes_re-assembly_contigs.fa_assembly.RAST.CDS.400 and bin10_SPAdes_re-assembly_contigs.fa_assembly.RAST.CDS.425 and bin10_SPAdes_re-assembly_contigs.fa_assembly.RAST.CDS.299_mRNA and bin10_SPAdes_re-assembly_contigs.fa_assembly.RAST.CDS.633_mRNA and bin10_SPAdes_re-assembly_contigs.fa_assembly.RAST.CDS.331_mRNA and bin10_SPAdes_re-assembly_contigs.fa_assembly.RAST.CDS.638_mRNA and bin10_SPAdes_re-assembly_contigs.fa_assembly.RAST.CDS.403

8. GramNegativeBiomass (bio1_biomass)
   0.0121667 DNA + 0.544167 Protein + 0.191167 mRNA + 0.00160004 CoA + 0.00160004 ACP + 0.00160004 NAD + 0.00160004 NADP + 0.00160004 K+ + 0.00160004 Mg + 0.00160004 fe3 + 0.00160004 Ca2+ + 0.00160004 Cl- + 0.00160004 Co2+ + 0.00160004 Cu2+ + 0.00160004 FAD + 0.00160004 Fe2+ + 0.00160004 Mn2+ + 0.00160004 Sulfate + 0.00160004 Zn2+ + 0.00160004 Pyridoxal phosphate + 0.00160004 Riboflavin + 0.00160004 S-Adenosyl-L-methionine + 0.00160004 10-Formyltetrahydrofolate + 0.00160004 Tetrahydrofolate + 0.00160004 5-Methyltetrahydrofolate + 0.00160004 GSH + 0.00160004 Heme + 0.00160004 Siroheme + 0.00160004 Spermidine + 0.00160004 Putrescine + 0.00160004 TPP + 0.00160004 Ubiquinone-8 + 0.00160004 2-Demethylmenaquinone 8 + 0.00160004 Menaquinone 8 + 0.00160004 Calomide + 0.0248035 Stearoylcardiolipin (B. subtilis) + 0.0248035 Phosphatidylglycerol dioctadecanoyl + 0.0248035 phosphatidylethanolamine dioctadecanoyl + 0.0320793 Lauroyl-KDO2-lipid IV(A) + 0.0320793 Bactoprenyl diphosphate + 0.0320793 Peptidoglycan polymer (n subunits) + 40 ATP + 40 H2O -> 0.00160004 apo-ACP + 39.9984 Phosphate + 0.00160004 Dimethylbenzimidazole + 0.00160004 Cobinamide + 0.0320793 Peptidoglycan polymer (n-1 subunits) + 40 ADP + 40 H+ + Biomass  (cytosol)

9. Teichoic acid (glucose substituted) export (rxn10195_c0), EC 3.6.3.40
   Prenol-45n teichoic acid-glucose substituted + Peptidoglycan polymer (n-1 subunits) <-> H+ + Undecaprenylphosphate + glycerol teichoic acid (n=45), linked, glucose substituted  (cytosol)
   Genes: bin10_SPAdes_re-assembly_contigs.fa_assembly.RAST.CDS.477_mRNA and bin10_SPAdes_re-assembly_contigs.fa_assembly.RAST.CDS.477

10. Teichoic acid (unsubstituted) export (rxn10194_c0), EC 3.6.3.40
   Prenol-45n teichoic acid + Peptidoglycan polymer (n-1 subunits) <-> H+ + Undecaprenylphosphate + glycerol teichoic acid (n=45), linked, unsubstituted  (cytosol)
   Genes: bin10_SPAdes_re-assembly_contigs.fa_assembly.RAST.CDS.477_mRNA and bin10_SPAdes_re-assembly_contigs.fa_assembly.RAST.CDS.477

11. Teichoic acid (D-alanine substituted) export (rxn10196_c0), EC 3.6.3.40
   Prenol-45n teichoic acid-alanine substituted + Peptidoglycan polymer (n-1 subunits) <-> H+ + Undecaprenylphosphate + glycerol teichoic acid (n=45), linked, D-ala substituted  (cytosol)
   Genes: bin10_SPAdes_re-assembly_contigs.fa_assembly.RAST.CDS.477_mRNA and bin10_SPAdes_re-assembly_contigs.fa_assembly.RAST.CDS.477

12. Peptidoglycan subunit synthesis (rxn10199_c0)
   Undecaprenyl-diphospho-N-acetylmuramoyl--N-acetylglucosamine-L-ala-D-glu-meso-2-6-diaminopimeloyl-D-ala-D-ala + Peptidoglycan polymer (n-1 subunits) <-> Bactoprenyl diphosphate + Peptidoglycan polymer (n subunits)  (cytosol)
   Genes: bin10_SPAdes_re-assembly_contigs.fa_assembly.RAST.CDS.209

13. Gly-Leu aminopeptidase (rxn12845_c0), EC 3.4.11.2
   H2O + Gly-Leu <-> Glycine + L-Leucine  (cytosol)
   Genes: bin10_SPAdes_re-assembly_contigs.fa_assembly.RAST.CDS.118_mRNA and bin10_SPAdes_re-assembly_contigs.fa_assembly.RAST.CDS.118

14. aminopeptidase (rxn12635_c0), EC 3.4.13.18
   H2O + Gly-Met <-> Glycine + L-Methionine  (cytosol)
   Genes: bin10_SPAdes_re-assembly_contigs.fa_assembly.RAST.CDS.118_mRNA and bin10_SPAdes_re-assembly_contigs.fa_assembly.RAST.CDS.118

15. methionyl aminopeptidase (rxn12645_c0)
   H2O + gly-asn-L <-> Glycine + L-Asparagine  (cytosol)
   Genes: bin10_SPAdes_re-assembly_contigs.fa_assembly.RAST.CDS.118_mRNA and bin10_SPAdes_re-assembly_contigs.fa_assembly.RAST.CDS.118

16. methionyl aminopeptidase (rxn12636_c0)
   H2O + H+ + met-L-ala-L <-> L-Alanine + L-Methionine  (cytosol)
   Genes: bin10_SPAdes_re-assembly_contigs.fa_assembly.RAST.CDS.118_mRNA and bin10_SPAdes_re-assembly_contigs.fa_assembly.RAST.CDS.118

17. methionyl aminopeptidase (rxn12644_c0)
   H2O + ala-L-Thr-L <-> L-Alanine + L-Threonine  (cytosol)
   Genes: bin10_SPAdes_re-assembly_contigs.fa_assembly.RAST.CDS.118_mRNA and bin10_SPAdes_re-assembly_contigs.fa_assembly.RAST.CDS.118

18. methionyl aminopeptidase (rxn12640_c0)
   H2O + ala-L-glu-L <-> L-Glutamate + L-Alanine  (cytosol)
   Genes: bin10_SPAdes_re-assembly_contigs.fa_assembly.RAST.CDS.118_mRNA and bin10_SPAdes_re-assembly_contigs.fa_assembly.RAST.CDS.118

19. para-aminobenzoate synthetase component II (rxn11258_c0)
   ABEE + Pyruvate + L-Glutamate + H+ -> Chorismate + L-Glutamine  (cytosol)

20. aminopeptidase (rxn12633_c0), EC 3.4.13.18
   H2O + ala-L-asp-L <-> L-Alanine + L-Aspartate  (cytosol)
   Genes: bin10_SPAdes_re-assembly_contigs.fa_assembly.RAST.CDS.118_mRNA and bin10_SPAdes_re-assembly_contigs.fa_assembly.RAST.CDS.118

21. aminopeptidase (rxn12642_c0), EC 3.4.13.18
   H2O + Ala-His <-> L-Alanine + L-Histidine  (cytosol)
   Genes: bin10_SPAdes_re-assembly_contigs.fa_assembly.RAST.CDS.118_mRNA and bin10_SPAdes_re-assembly_contigs.fa_assembly.RAST.CDS.118

22. rxn00281 (rxn00281_c0), EC 2.3.1.-
   Acetyl-CoA + L-Alanine -> CoA + 2-Amino-4-oxopentanoate  (cytosol)

23. L-Aspartate:phenylpyruvate aminotransferase (rxn00494_c0), EC 2.6.1.70
   Phenylpyruvate + L-Aspartate -> Oxaloacetate + L-Phenylalanine  (cytosol)

24. UTP:pyruvate 2-O-phosphotransferase (rxn00460_c0), EC 2.7.1.40
   Pyruvate + UTP -> UDP + Phosphoenolpyruvate + H+  (cytosol)
   Genes: bin10_SPAdes_re-assembly_contigs.fa_assembly.RAST.CDS.175_mRNA and bin10_SPAdes_re-assembly_contigs.fa_assembly.RAST.CDS.175

25. palmitoyl-lipoteichoic acid synthesis (n=24), linked, N-acetylglucosamine substituted (rxn10307_c0), EC 2.7.8.-
   24 UDP-N-acetylglucosamine + Palmitoyllipoteichoic acid (n=24), linked, unsubstituted <-> 24 UDP + Palmitoyllipoteichoic acid (n=24), linked, N-acetyl-D-glucosamine  (cytosol)
   Genes: bin10_SPAdes_re-assembly_contigs.fa_assembly.RAST.CDS.605 and bin10_SPAdes_re-assembly_contigs.fa_assembly.RAST.CDS.605_mRNA

26. methionyl aminopeptidase (rxn12638_c0)
   H2O + gly-pro-L -> Glycine + L-Proline  (cytosol)
   Genes: bin10_SPAdes_re-assembly_contigs.fa_assembly.RAST.CDS.118_mRNA and bin10_SPAdes_re-assembly_contigs.fa_assembly.RAST.CDS.118

27. isopentadecanoyl-Diacylglycerol kinase (rxn10256_c0), EC 2.7.1.107
   ATP + 1,2-Diisopentadecanoyl-sn-glycerol <-> ADP + 1,2-diisopentadecanoyl-sn-glycerol 3-phosphate  (cytosol)
   Genes: bin10_SPAdes_re-assembly_contigs.fa_assembly.RAST.CDS.670 and bin10_SPAdes_re-assembly_contigs.fa_assembly.RAST.CDS.670_mRNA

28. anteisopentadecanoyl-lipoteichoic acid synthesis (n=24), linked, N-acetylglucosamine substituted (rxn10314_c0), EC 2.7.8.-
   24 UDP-N-acetylglucosamine + Anteisopentadecanoyllipoteichoic acid (n=24), linked, unsubstituted <-> 24 UDP + Anteisopentadecanoyllipoteichoic acid (n=24), linked, N-acetyl-D-glucosamine  (cytosol)
   Genes: bin10_SPAdes_re-assembly_contigs.fa_assembly.RAST.CDS.605 and bin10_SPAdes_re-assembly_contigs.fa_assembly.RAST.CDS.605_mRNA

29. aminopeptidase (rxn12643_c0), EC 3.4.13.18
   H2O + Ala-Leu -> L-Alanine + L-Leucine  (cytosol)
   Genes: bin10_SPAdes_re-assembly_contigs.fa_assembly.RAST.CDS.118_mRNA and bin10_SPAdes_re-assembly_contigs.fa_assembly.RAST.CDS.118

30. CTP:pyruvate 2-O-phosphotransferase (rxn00411_c0), EC 2.7.1.40
   Pyruvate + CTP -> Phosphoenolpyruvate + H+ + CDP  (cytosol)
   Genes: bin10_SPAdes_re-assembly_contigs.fa_assembly.RAST.CDS.175_mRNA and bin10_SPAdes_re-assembly_contigs.fa_assembly.RAST.CDS.175

31. dTDP-6-deoxy-L-mannose:NADP+ 4-oxidoreductase (rxn03269_c0), EC 1.1.1.133
   NADP + GDP-L-rhamnose <-> NADPH + H+ + GDP-4-oxo-L-rhamnose  (cytosol)
   Genes: bin10_SPAdes_re-assembly_contigs.fa_assembly.RAST.CDS.495_mRNA and bin10_SPAdes_re-assembly_contigs.fa_assembly.RAST.CDS.495

32. isohexadecanoyl-Diacylglycerol kinase (rxn10258_c0), EC 2.7.1.107
   ATP + 1,2-Diisohexadecanoyl-sn-glycerol -> ADP + 1,2-diisohexadecanoyl-sn-glycerol 3-phosphate  (cytosol)
   Genes: bin10_SPAdes_re-assembly_contigs.fa_assembly.RAST.CDS.670 and bin10_SPAdes_re-assembly_contigs.fa_assembly.RAST.CDS.670_mRNA

33. isoheptadecanoyl-Diacylglycerol kinase (rxn10253_c0), EC 2.7.1.107
   ATP + 1,2-Diisoheptadecanoyl-sn-glycerol <-> ADP + 1,2-diisoheptadecanoyl-sn-glycerol 3-phosphate  (cytosol)
   Genes: bin10_SPAdes_re-assembly_contigs.fa_assembly.RAST.CDS.670 and bin10_SPAdes_re-assembly_contigs.fa_assembly.RAST.CDS.670_mRNA

34. isopentadecanoyl-lipoteichoic acid synthesis (n=24), linked, N-acetylglucosamine substituted (rxn10313_c0), EC 2.7.8.-
   24 UDP-N-acetylglucosamine + Isopentadecanoyllipoteichoic acid (n=24), linked, unsubstituted <-> 24 UDP + Isopentadecanoyllipoteichoic acid (n=24), linked, N-acetyl-D-glucosamine  (cytosol)
   Genes: bin10_SPAdes_re-assembly_contigs.fa_assembly.RAST.CDS.605 and bin10_SPAdes_re-assembly_contigs.fa_assembly.RAST.CDS.605_mRNA

35. anteisopentadecanoyl-Diacylglycerol kinase (rxn10257_c0), EC 2.7.1.107
   ATP + 1,2-Dianteisopentadecanoyl-sn-glycerol <-> ADP + 1,2-dianteisopentadecanoyl-sn-glycerol 3-phosphate  (cytosol)
   Genes: bin10_SPAdes_re-assembly_contigs.fa_assembly.RAST.CDS.670 and bin10_SPAdes_re-assembly_contigs.fa_assembly.RAST.CDS.670_mRNA

36. DNA synthesis (rxn05294_c0)
   0.516638 dATP + 0.516638 dGTP + 0.516638 dCTP + 0.516638 TTP -> DNA + 2.06655 PPi  (cytosol)
   Genes: bin10_SPAdes_re-assembly_contigs.fa_assembly.RAST.CDS.583 and bin10_SPAdes_re-assembly_contigs.fa_assembly.RAST.CDS.242 and bin10_SPAdes_re-assembly_contigs.fa_assembly.RAST.CDS.284 and bin10_SPAdes_re-assembly_contigs.fa_assembly.RAST.CDS.243_mRNA and bin10_SPAdes_re-assembly_contigs.fa_assembly.RAST.CDS.245_mRNA and bin10_SPAdes_re-assembly_contigs.fa_assembly.RAST.CDS.302_mRNA and bin10_SPAdes_re-assembly_contigs.fa_assembly.RAST.CDS.243 and bin10_SPAdes_re-assembly_contigs.fa_assembly.RAST.CDS.97_mRNA and bin10_SPAdes_re-assembly_contigs.fa_assembly.RAST.CDS.317_mRNA and bin10_SPAdes_re-assembly_contigs.fa_assembly.RAST.CDS.609 and bin10_SPAdes_re-assembly_contigs.fa_assembly.RAST.CDS.609_mRNA and bin10_SPAdes_re-assembly_contigs.fa_assembly.RAST.CDS.284_mRNA and bin10_SPAdes_re-assembly_contigs.fa_assembly.RAST.CDS.581 and bin10_SPAdes_re-assembly_contigs.fa_assembly.RAST.CDS.581_mRNA and bin10_SPAdes_re-assembly_contigs.fa_assembly.RAST.CDS.97 and bin10_SPAdes_re-assembly_contigs.fa_assembly.RAST.CDS.302 and bin10_SPAdes_re-assembly_contigs.fa_assembly.RAST.CDS.583_mRNA and bin10_SPAdes_re-assembly_contigs.fa_assembly.RAST.CDS.317 and bin10_SPAdes_re-assembly_contigs.fa_assembly.RAST.CDS.242_mRNA and bin10_SPAdes_re-assembly_contigs.fa_assembly.RAST.CDS.245

37. stearoyl-lipoteichoic acid synthesis (n=24), linked, N-acetylglucosamine substituted (rxn10309_c0), EC 2.7.8.-
   24 UDP-N-acetylglucosamine + Stearoyllipoteichoic acid (n=24), linked, unsubstituted <-> 24 UDP + Stearoyllipoteichoic acid (n=24), linked, N-acetyl-D-glucosamine  (cytosol)
   Genes: bin10_SPAdes_re-assembly_contigs.fa_assembly.RAST.CDS.605 and bin10_SPAdes_re-assembly_contigs.fa_assembly.RAST.CDS.605_mRNA

38. isohexadecanoyl-lipoteichoic acid synthesis (n=24), linked, N-acetylglucosamine substituted (rxn10315_c0), EC 2.7.8.-
   24 UDP-N-acetylglucosamine + Isohexadecanoyllipoteichoic acid (n=24), linked, unsubstituted <-> 24 UDP + Isohexadecanoyllipoteichoic acid (n=24), linked, N-acetyl-D-glucosamine  (cytosol)
   Genes: bin10_SPAdes_re-assembly_contigs.fa_assembly.RAST.CDS.605 and bin10_SPAdes_re-assembly_contigs.fa_assembly.RAST.CDS.605_mRNA

39. mRNA synthesis (rxn05295_c0)
   0.524496 ATP + 0.644609 GTP + 0.400378 CTP + 0.432409 UTP -> mRNA + 2.00189 PPi  (cytosol)
   Genes: bin10_SPAdes_re-assembly_contigs.fa_assembly.RAST.CDS.226 and bin10_SPAdes_re-assembly_contigs.fa_assembly.RAST.CDS.226_mRNA and bin10_SPAdes_re-assembly_contigs.fa_assembly.RAST.CDS.422 and bin10_SPAdes_re-assembly_contigs.fa_assembly.RAST.CDS.601_mRNA and bin10_SPAdes_re-assembly_contigs.fa_assembly.RAST.CDS.616_mRNA and bin10_SPAdes_re-assembly_contigs.fa_assembly.RAST.CDS.617_mRNA and bin10_SPAdes_re-assembly_contigs.fa_assembly.RAST.CDS.372 and bin10_SPAdes_re-assembly_contigs.fa_assembly.RAST.CDS.601 and bin10_SPAdes_re-assembly_contigs.fa_assembly.RAST.CDS.422_mRNA and bin10_SPAdes_re-assembly_contigs.fa_assembly.RAST.CDS.372_mRNA and bin10_SPAdes_re-assembly_contigs.fa_assembly.RAST.CDS.616 and bin10_SPAdes_re-assembly_contigs.fa_assembly.RAST.CDS.617

40. myristoyl-lipoteichoic acid synthesis (n=24), linked, N-acetylglucosamine substituted (rxn10308_c0), EC 2.7.8.-
   24 UDP-N-acetylglucosamine + Myristoyllipoteichoic acid (n=24), linked, unsubstituted <-> 24 UDP + Myristoyllipoteichoic acid (n=24), linked, N-acetyl-D-glucosamine  (cytosol)
   Genes: bin10_SPAdes_re-assembly_contigs.fa_assembly.RAST.CDS.605 and bin10_SPAdes_re-assembly_contigs.fa_assembly.RAST.CDS.605_mRNA

41. isotetradecanoyl-Diacylglycerol kinase (rxn10255_c0), EC 2.7.1.107
   ATP + 1,2-Diisotetradecanoyl-sn-glycerol <-> ADP + 1,2-diisotetradecanoyl-sn-glycerol 3-phosphate  (cytosol)
   Genes: bin10_SPAdes_re-assembly_contigs.fa_assembly.RAST.CDS.670 and bin10_SPAdes_re-assembly_contigs.fa_assembly.RAST.CDS.670_mRNA

42. isotetradecanoyl-lipoteichoic acid synthesis (n=24), linked, N-acetylglucosamine substituted (rxn10312_c0), EC 2.7.8.-
   24 UDP-N-acetylglucosamine + Isotetradecanoyllipoteichoic acid (n=24), linked, unsubstituted <-> 24 UDP + Isotetradecanoyllipoteichoic acid (n=24), linked, N-acetyl-D-glucosamine  (cytosol)
   Genes: bin10_SPAdes_re-assembly_contigs.fa_assembly.RAST.CDS.605 and bin10_SPAdes_re-assembly_contigs.fa_assembly.RAST.CDS.605_mRNA

43. rxn04132 (rxn04132_c0)
   H2O + 5-Hydroxyisourate -> CO2 + H+ + (R)-Allantoin  (cytosol)

44. rxn04133 (rxn04133_c0)
   H2O + 5-Hydroxyisourate -> CO2 + H+ + Allantoin  (cytosol)

45. RXN-13329 (rxn23589_c0)
   NH3 + Glyoxalate -> H2O + Iminoglycine  (cytosol)

46. Spermidine synthase (rxn13085_c0)
   S-Adenosyl-L-methionine + Putrescine -> 5-Methylthioadenosine + CO2 + Spermidine  (cytosol)

47. 2-Methylpropanoyl-CoA CoA-carbonylmutase (rxn00877_c0), EC 5.4.99.13
   Butyryl-CoA -> Isobutyryl-CoA  (cytosol)

48. [Acyl-carrier-protein] acetyltransferase (rxn05457_c0)
   Myristoyl-CoA + ACP -> Myristoyl-ACP + CoA  (cytosol)

49. Myristoyl-[acyl-carrier protein] synthase (rxn13850_c0)
   NAD + Myristoyl-ACP -> Tetradecenoyl-ACP + NADH + 2 H+  (cytosol)

50. (3R)-3-Hydroxypalmitoyl-[acyl-carrier-protein] hydro-lyase (rxn13846_c0)
   H2O + Tetradecenoyl-ACP -> HMA  (cytosol)

51. rxn12008 (rxn12008_c0), EC 2.5.1.-
   Isopentenyldiphosphate + all-trans-Heptaprenyl diphosphate -> Farnesylfarnesylgeraniol + PPi + H+  (cytosol)

52. stearoyl-cardiolipin synthase (rxn10336_c0)
   2 Phosphatidylglycerol dioctadecanoyl -> Glycerol + Stearoylcardiolipin (B. subtilis)  (cytosol)

53. ribose-phosphate pyrophosphokinase (rxn11267_c0)
   ribose-5-phosphate + dATP -> PRPP + H+ + dAMP  (cytosol)

54. [Acyl-carrier-protein] acetyltransferase (rxn12933_c0)
   Lauroyl-CoA + ACP -> Dodecanoyl-ACP + CoA  (cytosol)

55. (E)-nonaprenyl-diphosphate:isopentenyl-diphosphatenonaprenyltranstransferase (rxn14012_c0), EC 2.5.1.-
   Solanesyl diphosphate + Isopentenyldiphosphate -> PPi + H+ + all trans Decaprenyl diphosphate  (cytosol)

56. di-trans,poly-cis-decaprenyl-diphosphate:isopentenyl-diphosphate undecaprenylcistransferase (rxn05030_c0), EC 2.5.1.-, 2.5.1.31
   all trans Decaprenyl diphosphate + Isopentenyldiphosphate -> PPi + H+ + Bactoprenyl diphosphate  (cytosol)

57. acetyl-phosphate ammonia:thioredoxin disulfide oxidoreductase(glycine-forming) (rxn11676_c0), EC 1.21.4.2
   H2O + NH3 + Acetylphosphate + trdox -> Phosphate + Glycine + H+ + trdrd  (cytosol)

58. protein-dithiol:NAD+ oxidoreductase (rxn06525_c0), EC 1.8.1.8
   Protein disulfide + NADH + H+ -> Protein dithiol + NAD  (cytosol)

59. 2-methyl-branched-chain-acyl-CoA:NAD+ 2-oxidoreductase (rxn02267_c0), EC 1.3.1.52
   NADH + H+ + Tiglyl-CoA -> NAD + 2-Methylbutyryl-CoA  (cytosol)

60. ADP:D-ribose-5-phosphate adenylyltransferase (rxn00773_c0), EC 2.7.7.35
   ADP + ribose-5-phosphate -> Phosphate + ADPribose  (cytosol)

61. 5-formyltetrahydrofolate cyclo-ligase (rxn13150_c0)
   2 H2O + ATP + 10-Formyltetrahydrofolate -> O2 + ADP + Phosphate + H+ + 5-Methyltetrahydrofolate  (cytosol)

Genes: bin10_SPAdes_re-assembly_contigs.fa_assembly.RAST.CDS.670, bin10_SPAdes_re-assembly_contigs.fa_assembly.RAST.CDS.670_mRNA, bin10_SPAdes_re-assembly_contigs.fa_assembly.RAST.CDS.118_mRNA, bin10_SPAdes_re-assembly_contigs.fa_assembly.RAST.CDS.118, bin10_SPAdes_re-assembly_contigs.fa_assembly.RAST.CDS.175_mRNA, bin10_SPAdes_re-assembly_contigs.fa_assembly.RAST.CDS.175, bin10_SPAdes_re-assembly_contigs.fa_assembly.RAST.CDS.605, bin10_SPAdes_re-assembly_contigs.fa_assembly.RAST.CDS.605_mRNA, bin10_SPAdes_re-assembly_contigs.fa_assembly.RAST.CDS.477_mRNA, bin10_SPAdes_re-assembly_contigs.fa_assembly.RAST.CDS.477, bin10_SPAdes_re-assembly_contigs.fa_assembly.RAST.CDS.584, bin10_SPAdes_re-assembly_contigs.fa_assembly.RAST.CDS.413_mRNA, bin10_SPAdes_re-assembly_contigs.fa_assembly.RAST.CDS.399_mRNA, bin10_SPAdes_re-assembly_contigs.fa_assembly.RAST.CDS.334_mRNA, bin10_SPAdes_re-assembly_contigs.fa_assembly.RAST.CDS.597, bin10_SPAdes_re-assembly_contigs.fa_assembly.RAST.CDS.332, bin10_SPAdes_re-assembly_contigs.fa_assembly.RAST.CDS.351, bin10_SPAdes_re-assembly_contigs.fa_assembly.RAST.CDS.197, bin10_SPAdes_re-assembly_contigs.fa_assembly.RAST.CDS.638, bin10_SPAdes_re-assembly_contigs.fa_assembly.RAST.CDS.208, bin10_SPAdes_re-assembly_contigs.fa_assembly.RAST.CDS.411, bin10_SPAdes_re-assembly_contigs.fa_assembly.RAST.CDS.414_mRNA, bin10_SPAdes_re-assembly_contigs.fa_assembly.RAST.CDS.420, bin10_SPAdes_re-assembly_contigs.fa_assembly.RAST.CDS.633, bin10_SPAdes_re-assembly_contigs.fa_assembly.RAST.CDS.62_mRNA, bin10_SPAdes_re-assembly_contigs.fa_assembly.RAST.CDS.398, bin10_SPAdes_re-assembly_contigs.fa_assembly.RAST.CDS.451, bin10_SPAdes_re-assembly_contigs.fa_assembly.RAST.CDS.331, bin10_SPAdes_re-assembly_contigs.fa_assembly.RAST.CDS.197_mRNA, bin10_SPAdes_re-assembly_contigs.fa_assembly.RAST.CDS.332_mRNA, bin10_SPAdes_re-assembly_contigs.fa_assembly.RAST.CDS.367_mRNA, bin10_SPAdes_re-assembly_contigs.fa_assembly.RAST.CDS.428, bin10_SPAdes_re-assembly_contigs.fa_assembly.RAST.CDS.227_mRNA, bin10_SPAdes_re-assembly_contigs.fa_assembly.RAST.CDS.62, bin10_SPAdes_re-assembly_contigs.fa_assembly.RAST.CDS.203_mRNA, bin10_SPAdes_re-assembly_contigs.fa_assembly.RAST.CDS.367, bin10_SPAdes_re-assembly_contigs.fa_assembly.RAST.CDS.401, bin10_SPAdes_re-assembly_contigs.fa_assembly.RAST.CDS.73, bin10_SPAdes_re-assembly_contigs.fa_assembly.RAST.CDS.413, bin10_SPAdes_re-assembly_contigs.fa_assembly.RAST.CDS.81, bin10_SPAdes_re-assembly_contigs.fa_assembly.RAST.CDS.407_mRNA, bin10_SPAdes_re-assembly_contigs.fa_assembly.RAST.CDS.398_mRNA, bin10_SPAdes_re-assembly_contigs.fa_assembly.RAST.CDS.584_mRNA, bin10_SPAdes_re-assembly_contigs.fa_assembly.RAST.CDS.428_mRNA, bin10_SPAdes_re-assembly_contigs.fa_assembly.RAST.CDS.346, bin10_SPAdes_re-assembly_contigs.fa_assembly.RAST.CDS.275, bin10_SPAdes_re-assembly_contigs.fa_assembly.RAST.CDS.30, bin10_SPAdes_re-assembly_contigs.fa_assembly.RAST.CDS.335_mRNA, bin10_SPAdes_re-assembly_contigs.fa_assembly.RAST.CDS.407, bin10_SPAdes_re-assembly_contigs.fa_assembly.RAST.CDS.396_mRNA, bin10_SPAdes_re-assembly_contigs.fa_assembly.RAST.CDS.401_mRNA, bin10_SPAdes_re-assembly_contigs.fa_assembly.RAST.CDS.26, bin10_SPAdes_re-assembly_contigs.fa_assembly.RAST.CDS.597_mRNA, bin10_SPAdes_re-assembly_contigs.fa_assembly.RAST.CDS.618_mRNA, bin10_SPAdes_re-assembly_contigs.fa_assembly.RAST.CDS.208_mRNA, bin10_SPAdes_re-assembly_contigs.fa_assembly.RAST.CDS.425_mRNA, bin10_SPAdes_re-assembly_contigs.fa_assembly.RAST.CDS.400_mRNA, bin10_SPAdes_re-assembly_contigs.fa_assembly.RAST.CDS.618, bin10_SPAdes_re-assembly_contigs.fa_assembly.RAST.CDS.207, bin10_SPAdes_re-assembly_contigs.fa_assembly.RAST.CDS.410, bin10_SPAdes_re-assembly_contigs.fa_assembly.RAST.CDS.451_mRNA, bin10_SPAdes_re-assembly_contigs.fa_assembly.RAST.CDS.24, bin10_SPAdes_re-assembly_contigs.fa_assembly.RAST.CDS.315_mRNA, bin10_SPAdes_re-assembly_contigs.fa_assembly.RAST.CDS.420_mRNA, bin10_SPAdes_re-assembly_contigs.fa_assembly.RAST.CDS.412_mRNA, bin10_SPAdes_re-assembly_contigs.fa_assembly.RAST.CDS.424_mRNA, bin10_SPAdes_re-assembly_contigs.fa_assembly.RAST.CDS.406_mRNA, bin10_SPAdes_re-assembly_contigs.fa_assembly.RAST.CDS.88, bin10_SPAdes_re-assembly_contigs.fa_assembly.RAST.CDS.414, bin10_SPAdes_re-assembly_contigs.fa_assembly.RAST.CDS.444, bin10_SPAdes_re-assembly_contigs.fa_assembly.RAST.CDS.206_mRNA, bin10_SPAdes_re-assembly_contigs.fa_assembly.RAST.CDS.411_mRNA, bin10_SPAdes_re-assembly_contigs.fa_assembly.RAST.CDS.424, bin10_SPAdes_re-assembly_contigs.fa_assembly.RAST.CDS.419, bin10_SPAdes_re-assembly_contigs.fa_assembly.RAST.CDS.444_mRNA, bin10_SPAdes_re-assembly_contigs.fa_assembly.RAST.CDS.406, bin10_SPAdes_re-assembly_contigs.fa_assembly.RAST.CDS.203, bin10_SPAdes_re-assembly_contigs.fa_assembly.RAST.CDS.351_mRNA, bin10_SPAdes_re-assembly_contigs.fa_assembly.RAST.CDS.594, bin10_SPAdes_re-assembly_contigs.fa_assembly.RAST.CDS.619_mRNA, bin10_SPAdes_re-assembly_contigs.fa_assembly.RAST.CDS.30_mRNA, bin10_SPAdes_re-assembly_contigs.fa_assembly.RAST.CDS.334, bin10_SPAdes_re-assembly_contigs.fa_assembly.RAST.CDS.375, bin10_SPAdes_re-assembly_contigs.fa_assembly.RAST.CDS.206, bin10_SPAdes_re-assembly_contigs.fa_assembly.RAST.CDS.421, bin10_SPAdes_re-assembly_contigs.fa_assembly.RAST.CDS.207_mRNA, bin10_SPAdes_re-assembly_contigs.fa_assembly.RAST.CDS.397, bin10_SPAdes_re-assembly_contigs.fa_assembly.RAST.CDS.299, bin10_SPAdes_re-assembly_contigs.fa_assembly.RAST.CDS.419_mRNA, bin10_SPAdes_re-assembly_contigs.fa_assembly.RAST.CDS.619, bin10_SPAdes_re-assembly_contigs.fa_assembly.RAST.CDS.375_mRNA, bin10_SPAdes_re-assembly_contigs.fa_assembly.RAST.CDS.404_mRNA, bin10_SPAdes_re-assembly_contigs.fa_assembly.RAST.CDS.315, bin10_SPAdes_re-assembly_contigs.fa_assembly.RAST.CDS.399, bin10_SPAdes_re-assembly_contigs.fa_assembly.RAST.CDS.397_mRNA, bin10_SPAdes_re-assembly_contigs.fa_assembly.RAST.CDS.412, bin10_SPAdes_re-assembly_contigs.fa_assembly.RAST.CDS.335, bin10_SPAdes_re-assembly_contigs.fa_assembly.RAST.CDS.227, bin10_SPAdes_re-assembly_contigs.fa_assembly.RAST.CDS.410_mRNA, bin10_SPAdes_re-assembly_contigs.fa_assembly.RAST.CDS.594_mRNA, bin10_SPAdes_re-assembly_contigs.fa_assembly.RAST.CDS.396, bin10_SPAdes_re-assembly_contigs.fa_assembly.RAST.CDS.403_mRNA, bin10_SPAdes_re-assembly_contigs.fa_assembly.RAST.CDS.224, bin10_SPAdes_re-assembly_contigs.fa_assembly.RAST.CDS.404, bin10_SPAdes_re-assembly_contigs.fa_assembly.RAST.CDS.88_mRNA, bin10_SPAdes_re-assembly_contigs.fa_assembly.RAST.CDS.210, bin10_SPAdes_re-assembly_contigs.fa_assembly.RAST.CDS.408_mRNA, bin10_SPAdes_re-assembly_contigs.fa_assembly.RAST.CDS.408, bin10_SPAdes_re-assembly_contigs.fa_assembly.RAST.CDS.210_mRNA, bin10_SPAdes_re-assembly_contigs.fa_assembly.RAST.CDS.346_mRNA, bin10_SPAdes_re-assembly_contigs.fa_assembly.RAST.CDS.400, bin10_SPAdes_re-assembly_contigs.fa_assembly.RAST.CDS.425, bin10_SPAdes_re-assembly_contigs.fa_assembly.RAST.CDS.299_mRNA, bin10_SPAdes_re-assembly_contigs.fa_assembly.RAST.CDS.633_mRNA, bin10_SPAdes_re-assembly_contigs.fa_assembly.RAST.CDS.331_mRNA, bin10_SPAdes_re-assembly_contigs.fa_assembly.RAST.CDS.638_mRNA, bin10_SPAdes_re-assembly_contigs.fa_assembly.RAST.CDS.403, bin10_SPAdes_re-assembly_contigs.fa_assembly.RAST.CDS.495_mRNA, bin10_SPAdes_re-assembly_contigs.fa_assembly.RAST.CDS.495, bin10_SPAdes_re-assembly_contigs.fa_assembly.RAST.CDS.583, bin10_SPAdes_re-assembly_contigs.fa_assembly.RAST.CDS.242, bin10_SPAdes_re-assembly_contigs.fa_assembly.RAST.CDS.284, bin10_SPAdes_re-assembly_contigs.fa_assembly.RAST.CDS.243_mRNA, bin10_SPAdes_re-assembly_contigs.fa_assembly.RAST.CDS.245_mRNA, bin10_SPAdes_re-assembly_contigs.fa_assembly.RAST.CDS.302_mRNA, bin10_SPAdes_re-assembly_contigs.fa_assembly.RAST.CDS.243, bin10_SPAdes_re-assembly_contigs.fa_assembly.RAST.CDS.97_mRNA, bin10_SPAdes_re-assembly_contigs.fa_assembly.RAST.CDS.317_mRNA, bin10_SPAdes_re-assembly_contigs.fa_assembly.RAST.CDS.609, bin10_SPAdes_re-assembly_contigs.fa_assembly.RAST.CDS.609_mRNA, bin10_SPAdes_re-assembly_contigs.fa_assembly.RAST.CDS.284_mRNA, bin10_SPAdes_re-assembly_contigs.fa_assembly.RAST.CDS.581, bin10_SPAdes_re-assembly_contigs.fa_assembly.RAST.CDS.581_mRNA, bin10_SPAdes_re-assembly_contigs.fa_assembly.RAST.CDS.97, bin10_SPAdes_re-assembly_contigs.fa_assembly.RAST.CDS.302, bin10_SPAdes_re-assembly_contigs.fa_assembly.RAST.CDS.583_mRNA, bin10_SPAdes_re-assembly_contigs.fa_assembly.RAST.CDS.317, bin10_SPAdes_re-assembly_contigs.fa_assembly.RAST.CDS.242_mRNA, bin10_SPAdes_re-assembly_contigs.fa_assembly.RAST.CDS.245, bin10_SPAdes_re-assembly_contigs.fa_assembly.RAST.CDS.209, bin10_SPAdes_re-assembly_contigs.fa_assembly.RAST.CDS.226, bin10_SPAdes_re-assembly_contigs.fa_assembly.RAST.CDS.226_mRNA, bin10_SPAdes_re-assembly_contigs.fa_assembly.RAST.CDS.422, bin10_SPAdes_re-assembly_contigs.fa_assembly.RAST.CDS.601_mRNA, bin10_SPAdes_re-assembly_contigs.fa_assembly.RAST.CDS.616_mRNA, bin10_SPAdes_re-assembly_contigs.fa_assembly.RAST.CDS.617_mRNA, bin10_SPAdes_re-assembly_contigs.fa_assembly.RAST.CDS.372, bin10_SPAdes_re-assembly_contigs.fa_assembly.RAST.CDS.601, bin10_SPAdes_re-assembly_contigs.fa_assembly.RAST.CDS.422_mRNA, bin10_SPAdes_re-assembly_contigs.fa_assembly.RAST.CDS.372_mRNA, bin10_SPAdes_re-assembly_contigs.fa_assembly.RAST.CDS.616, bin10_SPAdes_re-assembly_contigs.fa_assembly.RAST.CDS.617